superpathway of chorismate metabolism in an organism or community that the file does not name
Subsystem of bin86.mdl (vicru93/Community-scale-metabolic-modelling-in-AD), a genome-scale metabolic model of an organism or community that the file does not name. It holds 5 reactions and 1 gene.
The model file names no subsystems; reactions are grouped by the subsystem or pathway that their identifiers have in BiGG, VMH, KEGG or MetaCyc, so a group may be only a fragment of its pathway.

- H2O + GTP -> Formate + H+ + 7,8-Dihydroneopterin 3'-triphosphate in the cytosol. GTP 7,8-8,9-dihydrolase (EC 3.5.4.16), encoded by bin86.fa_assembly.RAST.CDS.1746. Rhea 17476; KEGG R00424; MetaNetX MNXR100453.
- 1-4-Dihydroxy-2-naphthoate + Farnesylfarnesylgeraniol -> CO2 + PPi + 2-Demethylmenaquinol 8 in the cytosol. 1,4-dihydroxy-2-naphthoate octaprenyltransferase (EC 2.5.1.74), no gene assigned. Rhea 30100; MetaNetX MNXR97408.
- S-Adenosyl-L-methionine + 2-Demethylmenaquinol 8 -> S-Adenosyl-homocysteine + H+ + Menaquinol 8 in the cytosol. S-adenosylmethione:2-demthylmenaquinole methyltransferase (menaquinone 8) (EC 2.1.1.163), no gene assigned. MetaNetX MNXR95819.
- 2-Octaprenyl-3-methyl-5-hydroxy-6-methoxy-1,4-benzoquinol + S-Adenosyl-L-methionine -> S-Adenosyl-homocysteine + H+ + Ubiquinol-8 in the cytosol. 5-demethylubiquinone-8 methyltransferase (EC 2.1.1.64), no gene assigned. MetaNetX MNXR97527.
- S-Adenosyl-L-methionine + 2-Octaprenyl-6-methoxy-1,4-benzoquinol -> S-Adenosyl-homocysteine + H+ + 2-Octaprenyl3-methyl-6-methoxy- 1,4-benzoquinol in the cytosol. 2-Octaprenyl-6-methoxy-benzoquinol methylase (EC 2.1.1.201), no gene assigned. MetaNetX MNXR115030.